GCA_900475675.1 (dienerlab/2026_strain_course): glyoxylate cycle
Organism: an organism or community that the file does not name
8 reactions and 2 genes.

- H2O + Acetyl-CoA + Oxaloacetate → H+ + CoA + Citrate in the cytosol. acetyl-CoA:oxaloacetate C-acetyltransferase (thioester-hydrolysing) (EC 2.3.3.3, 2.3.3.16, 2.3.3.1), encoded by LS483403_1_540.
- Citrate ⇌ Isocitrate in the cytosol. citrate hydroxymutase (EC 4.2.1.3), encoded by LS483403_1_539.
- Isocitrate ⇌ H2O + cis-Aconitate in the cytosol. isocitrate hydro-lyase (cis-aconitate-forming) (EC 4.2.1.3), encoded by LS483403_1_539.
- Citrate ⇌ H2O + cis-Aconitate in the cytosol. citrate hydro-lyase (cis-aconitate-forming) (EC 4.2.1.3), encoded by LS483403_1_539.
- D-threo-Isocitric acid ⇌ H2O + cis-Aconitate in the cytosol. isocitrate hydro-lyase (cis-aconitate-forming) (EC 4.2.1.3), encoded by LS483403_1_539.
- D-erythro-Isocitric acid ⇌ H2O + cis-Aconitate in the cytosol. isocitrate hydro-lyase (cis-aconitate-forming) (EC 4.2.1.3), encoded by LS483403_1_539.
- Citrate ⇌ D-threo-Isocitric acid in the cytosol. citrate hydroxymutase (EC 4.2.1.3), encoded by LS483403_1_539.
- Citrate ⇌ D-erythro-Isocitric acid in the cytosol. citrate hydroxymutase (EC 4.2.1.3), encoded by LS483403_1_539.